KBase model GCF_000831485.1: Thiamine metabolism
Organism: Streptococcus iniae
5 reactions and 1 gene.
The model file names no subsystems; reactions are grouped by the subsystem or pathway that their identifiers have in BiGG, VMH, KEGG or MetaCyc, so a group may be only a fragment of its pathway.

- ATP + Thiamin <=> AMP + TPP + H+ in the cytosol. ATP:thiamine diphosphotransferase (EC 2.7.6.2), encoded by SI82_RS09025.
- Pyruvate + H+ + Glyceraldehyde3-phosphate => CO2 + 1-deoxy-D-xylulose5-phosphate in the cytosol. 1-Deoxy-D-xylulose-5-phosphate pyruvate-lyase (carboxylating) (EC 2.2.1.7), no gene assigned.
- ATP + H+ + 4-Amino-5-phosphomethyl-2-methylpyrimidine => ADP + 4-Amino-2-methyl-5-diphosphomethylpyrimidine in the cytosol. ATP:4-amino-2-methyl-5-phosphomethylpyrimidine phosphotransferase (EC 2.7.4.7), no gene assigned.
- 4-Methyl-5--2-phosphoethyl-thiazole + 4-Amino-2-methyl-5-diphosphomethylpyrimidine => PPi + Thiamine phosphate in the cytosol. 2-methyl-4-amino-5-hydroxymethylpyrimidine-diphosphate:4-methyl-5-(2-phosphoethyl)-thiazole 2-methyl-4-aminopyridine-5-methenyltransferase (EC 2.5.1.3), no gene assigned.
- ATP + H+ + Thiamine phosphate => ADP + TPP in the cytosol. ATP:thiamin-phosphate phosphotransferase (EC 2.7.4.16), no gene assigned.